One subsystem of Path2Models BMID000000141031, a genome-scale metabolic model of Bacillus thuringiensis serovar chinensis CT-43: 3 reactions and 5 genes.
The model assigns no subsystems; reactions are grouped by the KEGG pathway of their KEGG reaction, so a group may be only a fragment of its pathway. Arrows are two-way because the pipeline did not curate directions.

1. Acetyl-CoA:acetyl-CoA C-acetyltransferase, EC 2.3.1.16, 2.3.1.9
   CoA + acetoacetyl-CoA(4-) ⇌ 2 acetyl-CoA(4-)  (intracellular)
   Genes: CT43_CH3573 or CT43_CH4029 or CT43_CH5384

2. (S)-3-hydroxy-3-methylglutaryl-CoA acetoacetate-lyase (acetyl-CoA-forming), EC 4.1.3.4
   acetoacetate + acetyl-CoA(4-) ⇌ (3S)-3-hydroxy-3-methylglutaryl-CoA(5-)  (intracellular)
   Genes: CT43_CH2470

3. (R)-3-Hydroxybutanoate:NAD+ oxidoreductase, EC 1.1.1.30
   (R)-3-hydroxybutanoate + NAD(+) ⇌ H(+) + NADH(2-) + acetoacetate  (intracellular)
   Genes: CT43_CH4036

Subsystem: Synthesis and degradation of ketone bodies